Transport reactions in Homo sapiens (part 16 of 22)
Subsystem of blankName (saracardoso/Metabolic_Models), a genome-scale metabolic model of Homo sapiens. It holds 4034 reactions and 586 genes.

- Cis,Cis-11,14-Eicosadienoic Acid [cytosol] <=> Cis,Cis-11,14-Eicosadienoic Acid [extracellular]. Transport of Cis, Cis-11, 14-Eicosadienoyl Coenzyme A, Diffusion, no gene assigned.
- androsterone sulfate [cytosol] <=> androsterone sulfate [extracellular]. Transport of Androsterone Sulfate, no gene assigned. PMID 20649839, 16317684.
- 5,12,20-TriHETE [cytosol] + ATP [cytosol] + H2O [cytosol] => ADP [cytosol] + H+ [cytosol] + Pi [cytosol] + 5,12,20-TriHETE [extracellular]. Transport of 5, 12, 20-Trihete, Active Transport, no gene assigned. PMID 7966417. Closed in the default model.
- ATP [cytosol] + H2O [cytosol] + leukotriene B5 [cytosol] => ADP [cytosol] + H+ [cytosol] + Pi [cytosol] + leukotriene B5 [extracellular]. Transport of Leukotriene B5, Active Transport, no gene assigned. PMID 7966417.
- cortisone [endoplasmic reticulum] <=> cortisone [cytosol]. Intracellular Transport of Cortisone, no gene assigned. PMID 20649839, 16317684.
- cortisone [cytosol] <=> cortisone [extracellular]. Extracellular Transport of Cortisone, no gene assigned. PMID 20649839, 16317684.
- ATP [cytosol] + H2O [cytosol] + Dodecanedioic Acid [cytosol] => ADP [cytosol] + H+ [cytosol] + Pi [cytosol] + Dodecanedioic Acid [extracellular]. Transport of Dodecanedioic Acid by FATP, no gene assigned. PMID 24653705, 9831619, 5555776, 23104810. Closed in the default model.
- Dodecanedioic Acid [cytosol] <=> Dodecanedioic Acid [extracellular]. Transport of Dodecanedioic Acid by Diffusion, no gene assigned.
- N-formimino-L-glutamate [cytosol] <=> N-formimino-L-glutamate [extracellular]. Transport of N-Formimidoyl-L-Glutamate, no gene assigned.
- galactitol [cytosol] <=> galactitol [extracellular]. Transport of Galactitol, no gene assigned. Rhea 33146, 33143.
- 2 H+ [cytosol] + Glycerol 2-Phosphate [cytosol] => 2 H+ [extracellular] + Glycerol 2-Phosphate [extracellular]. Transport of Glycerol-2-Phosphate, no gene assigned. Closed in the default model.
- methylmalonate [cytosol] + Pi [extracellular] => Pi [cytosol] + methylmalonate [extracellular]. Transport of Methylmalonate, Antiport with Phsophate, no gene assigned. PMID 18213522. Closed in the default model.
- ATP [cytosol] + H2O [cytosol] + Hexadecanediocacid [cytosol] => ADP [cytosol] + H+ [cytosol] + Pi [cytosol] + Hexadecanediocacid [extracellular]. Transport of Hexadecanediocacid by FATP, no gene assigned. PMID 24653705, 9831619, 5555776, 23104810. Closed in the default model.
- Hexadecanediocacid [cytosol] <=> Hexadecanediocacid [extracellular]. Transport of Hexadecanediocacid by Diffusion, no gene assigned. PMID 10331655, 11478366.
- homogentisate [cytosol] <=> homogentisate [extracellular]. Transport of Homogentisate, no gene assigned.
- Homocitrulline [cytosol] <=> Homocitrulline [extracellular]. Transport of Homocitrulline, no gene assigned.
- H+ [extracellular] + 3-(3-Hydroxy-Phenyl)Propionate [extracellular] <=> H+ [cytosol] + 3-(3-Hydroxy-Phenyl)Propionate [cytosol]. 3- (3-Hydroxyphenyl)Propionate Transport via Proton Symport, Reversible into Caco 2 Cells, no gene assigned. PMID 15479001, 12663291, 12739169. MetaNetX MNXR100696.
- hexanoyl-CoA [peroxisome] => hexanoyl-CoA [cytosol]. Transport of Hexanoate, Peroxisome, no gene assigned. Closed in the default model.
- hexanoyl-CoA [cytosol] <=> hexanoyl-CoA [mitochondria]. MAR00169, encoded by DBI.
- hexanoyl-CoA [cytosol] <=> hexanoyl-CoA [extracellular]. Transport of Hexanoate, Cytosol, no gene assigned.
- 20-COOH-LTB4 [cytosol] + ATP [cytosol] + H2O [cytosol] => ADP [cytosol] + H+ [cytosol] + Pi [cytosol] + 20-COOH-LTB4 [extracellular]. Transport of W-Carboxy Leukotriene B4, Active Transport, no gene assigned. PMID 7966417. Closed in the default model.
- 20-OH-LTB4 [endoplasmic reticulum] + ATP [endoplasmic reticulum] + H2O [endoplasmic reticulum] => 20-OH-LTB4 [cytosol] + ADP [endoplasmic reticulum] + H+ [endoplasmic reticulum] + Pi [endoplasmic reticulum]. Transport of W-Hydroxyl Leukotriene B4, Intracellular Transport, no gene assigned. PMID 7966417. Closed in the default model.
- 20-OH-LTB4 [cytosol] + ATP [cytosol] + H2O [cytosol] => ADP [cytosol] + H+ [cytosol] + Pi [cytosol] + 20-OH-LTB4 [extracellular]. Transport of W-Hydroxyl Leukotriene B4, Active Transport, no gene assigned. PMID 7966417. Closed in the default model.
- Na+ [cytosol] + L-pipecolate [cytosol] <=> Na+ [extracellular] + L-pipecolate [extracellular]. Transport of L-Pipecolic Acid by Sodium Symport, Extracellular, no gene assigned. PMID 7464982.
- Na+ [cytosol] + L-pipecolate [cytosol] <=> L-pipecolate [peroxisome] + Na+ [peroxisome]. Transport of L-Pipecolic Acid by Sodium Symport, Intracellular, no gene assigned. PMID 7464982.
- ATP [cytosol] + H2O [cytosol] + lathosterol [cytosol] => ADP [cytosol] + H+ [cytosol] + Pi [cytosol] + lathosterol [extracellular]. Transport of Lathosterol, Energy Dependant, no gene assigned. Closed in the default model.
- lathosterol [cytosol] <=> lathosterol [extracellular]. Transport of Lathosterol, Diffusion, no gene assigned.
- (R)-mevalonate [cytosol] <=> (R)-mevalonate [extracellular]. Transport of (R)-Mevalonate, no gene assigned. PMID 3643925.
- N-(omega)-hydroxyarginine [cytosol] => N-(omega)-hydroxyarginine [extracellular]. Transport of N- (Omega)-Hydroxyarginine, Diffusion, no gene assigned. Closed in the default model.
- phenylacetate [cytosol] <=> phenylacetate [extracellular]. Transport of Phenylacetate by Diffusion, no gene assigned.
- L-hydroxylysine [cytosol] <=> L-hydroxylysine [extracellular]. Transport of Erythro-5-Hydroxy-L-Lysinium, Diffusion, no gene assigned.
- 3-phosphoserine [cytosol] <=> 3-phosphoserine [extracellular]. Transport of O-Phospho-L-Serine, Diffusion, no gene assigned.
- saccharopine [cytosol] => saccharopine [mitochondria]. Transport of L-Saccharopinate, Intracellular, no gene assigned. Closed in the default model.
- saccharopine [cytosol] => saccharopine [extracellular]. Transport of L-Saccharopinate, Extracellular, no gene assigned. Closed in the default model.
- Sebacicacid [cytosol] <=> Sebacicacid [extracellular]. Transport of Sebacic Acid by Diffusion, no gene assigned. PMID 20086080, 16829065, 19801636, 10446294.
- Suberic Acid [cytosol] <=> Suberic Acid [extracellular]. Transport of Suberic Acid by Diffusion, no gene assigned. PMID 20086080, 16829065, 19801636, 10446294.
- ATP [cytosol] + H2O [cytosol] + Cia-5,8, Tetradecadienoic Acid [cytosol] => ADP [cytosol] + H+ [cytosol] + Pi [cytosol] + Cia-5,8, Tetradecadienoic Acid [extracellular]. Transport of Cis-5, 8-Tetradecadienoic Acid, Active Transport, no gene assigned. PMID 24653705, 9831619, 5555776, 23104810. Closed in the default model.
- Cia-5,8, Tetradecadienoic Acid [cytosol] => Cia-5,8, Tetradecadienoic Acid [extracellular]. Transport of Cis-5, 8-Tetradecadienoic Acid, Diffusion, no gene assigned. Closed in the default model.
- ATP [cytosol] + H2O [cytosol] + threonate [cytosol] => ADP [cytosol] + H+ [cytosol] + Pi [cytosol] + threonate [extracellular]. Transport of L-Threonate by Active Transport, no gene assigned. PMID 10420182. Closed in the default model.
- urocanate [cytosol] <=> urocanate [extracellular]. Transport of Urocanate, no gene assigned.
- 10-HETE [endoplasmic reticulum] + ATP [endoplasmic reticulum] + H2O [endoplasmic reticulum] => 10-HETE [cytosol] + ADP [endoplasmic reticulum] + H+ [endoplasmic reticulum] + Pi [endoplasmic reticulum]. Transport of W-Hydroxyl Arachidonic Acid, Intracellular, no gene assigned. PMID 24653705, 9831619, 5555776, 23104810. Closed in the default model.
- Acetyl Isoleucine (Chemspider Id: 9964364) [mitochondria] => Acetyl Isoleucine (Chemspider Id: 9964364) [cytosol]. Transport of Acetyl Isoleucine, Intracellular, no gene assigned. Closed in the default model.
- Acetyl Isoleucine (Chemspider Id: 9964364) [cytosol] => Acetyl Isoleucine (Chemspider Id: 9964364) [extracellular]. Transport of Acetyl Isoleucine, Extracellular, no gene assigned. Closed in the default model.
- N-Acetylleucine [mitochondria] => N-Acetylleucine [cytosol]. Transport of Acetyl Leucine, Intracellular, no gene assigned. Closed in the default model.
- N-Acetylleucine [cytosol] => N-Acetylleucine [extracellular]. Transport of Acetyl Leucine, Extracellular, no gene assigned. Closed in the default model.
- Acetylhomoserine [mitochondria] => Acetylhomoserine [cytosol]. Transport of Acetyl Homoserine, Intracellular, no gene assigned. Closed in the default model.
- Acetylhomoserine [cytosol] => Acetylhomoserine [extracellular]. Transport of Acetyl Homoserine, Extracellular, no gene assigned. Closed in the default model.
- Phenylacetylglycine_phacgly [cytosol] => Phenylacetylglycine_phacgly [extracellular]. Transport of Phenylacetylglycine, Extracellular, no gene assigned. Closed in the default model.
- ATP [cytosol] + estriol [cytosol] + H2O [cytosol] => ADP [cytosol] + estriol [extracellular] + H+ [cytosol] + Pi [cytosol]. Transport of Estriol, no gene assigned. PMID 19489700. Closed in the default model.
- P-Cresol [extracellular] => P-Cresol [cytosol]. P-Cresol Uptake into the Liver, no gene assigned. PMID 21343587.
- trehalose [extracellular] => trehalose [cytosol]. Transport of Trehalose, Reversible, no gene assigned. PMID 12065209. Closed in the default model.
- 16alpha-hydroxyestrone [cytosol] <=> 16alpha-hydroxyestrone [extracellular]. Transport of 16Alpha-Hydroxyestrone, no gene assigned. PMID 24870542.
- maltotetraose [extracellular] <=> maltotetraose [cytosol]. Transport of Maltotetraose, Reversible, no gene assigned. PMID 24870542. MetaNetX MNXR101361.
- dihydrobiopterin [cytosol] <=> dihydrobiopterin [extracellular]. Transport of 6,7-Dihydrobiopterin, no gene assigned. PMID 24870542.
- H+ [extracellular] + Alanyl-Arginyl-Cysteine [extracellular] => H+ [cytosol] + Alanyl-Arginyl-Cysteine [cytosol]. Transport of AlaArgCys, Extracellular, encoded by SLC15A1 or SLC15A2. Closed in the default model.
- H+ [extracellular] + Alanyl-Arginyl-Glycine [extracellular] => H+ [cytosol] + Alanyl-Arginyl-Glycine [cytosol]. Transport of AlaArgGly, Extracellular, encoded by SLC15A1 or SLC15A2. Closed in the default model.
- H+ [extracellular] + Alanyl-Asparaginyl-Leucine [extracellular] => H+ [cytosol] + Alanyl-Asparaginyl-Leucine [cytosol]. Transport of AlaAsnLeu, Extracellular, encoded by SLC15A1 or SLC15A2. Closed in the default model.
- H+ [extracellular] + Alanyl-Glycyl-Lysine [extracellular] => H+ [cytosol] + Alanyl-Glycyl-Lysine [cytosol]. Transport of AlaGlyLys, Extracellular, encoded by SLC15A1 or SLC15A2. Closed in the default model.
- H+ [extracellular] + Alanyl-Histidyl-Alanine [extracellular] => H+ [cytosol] + Alanyl-Histidyl-Alanine [cytosol]. Transport of AlaHisAla, Extracellular, encoded by SLC15A1 or SLC15A2. Closed in the default model.
- H+ [extracellular] + Alanyl-Lysine-Threonine [extracellular] => H+ [cytosol] + Alanyl-Lysine-Threonine [cytosol]. Transport of AlaLysThr, Extracellular, encoded by SLC15A1 or SLC15A2. Closed in the default model.
- H+ [extracellular] + Arginyl-Alanyl-Alanine [extracellular] => H+ [cytosol] + Arginyl-Alanyl-Alanine [cytosol]. Transport of ArgAlaAla, Extracellular, encoded by SLC15A1 or SLC15A2. Closed in the default model.
- H+ [extracellular] + Arginyl-Alanine-Phenylalanine [extracellular] => H+ [cytosol] + Arginyl-Alanine-Phenylalanine [cytosol]. Transport of ArgAlaPhe, Extracellular, encoded by SLC15A1 or SLC15A2. Closed in the default model.
- H+ [extracellular] + Arginyl-Alanyl-Threonine [extracellular] => H+ [cytosol] + Arginyl-Alanyl-Threonine [cytosol]. Transport of ArgAlaThr, Extracellular, encoded by SLC15A1 or SLC15A2. Closed in the default model.
- H+ [extracellular] + Arginyl-Arginine [extracellular] => H+ [cytosol] + Arginyl-Arginine [cytosol]. Transport of ArgArg, Extracellular, encoded by SLC15A1 or SLC15A2. Closed in the default model.
- H+ [extracellular] + Arginyl-Arginyl-Lysine [extracellular] => H+ [cytosol] + Arginyl-Arginyl-Lysine [cytosol]. Transport of ArgArgLys, Extracellular, encoded by SLC15A1 or SLC15A2. Closed in the default model.
- H+ [extracellular] + Arginyl-Arginyl-Metheonine [extracellular] => H+ [cytosol] + Arginyl-Arginyl-Metheonine [cytosol]. Transport of ArgArgMet, Extracellular, encoded by SLC15A1 or SLC15A2. Closed in the default model.
- H+ [extracellular] + Arginyl-Cystinyl-Glycine [extracellular] => H+ [cytosol] + Arginyl-Cystinyl-Glycine [cytosol]. Transport of ArgCysGly, Extracellular, encoded by SLC15A1 or SLC15A2. Closed in the default model.
- H+ [extracellular] + Arginyl-Cystinyl-Serine [extracellular] => H+ [cytosol] + Arginyl-Cystinyl-Serine [cytosol]. Transport of ArgCysSer, Extracellular, encoded by SLC15A1 or SLC15A2. Closed in the default model.
- H+ [extracellular] + Arginyl-Glutamyl-Glutamate [extracellular] => H+ [cytosol] + Arginyl-Glutamyl-Glutamate [cytosol]. Transport of ArgGluGlu, Extracellular, encoded by SLC15A1 or SLC15A2. Closed in the default model.
- H+ [extracellular] + Arginyl-Glutamyl-Proline [extracellular] => H+ [cytosol] + Arginyl-Glutamyl-Proline [cytosol]. Transport of ArgGluPro, Extracellular, encoded by SLC15A1 or SLC15A2. Closed in the default model.
- H+ [extracellular] + Arginyl-Glycyl-Glycine [extracellular] => H+ [cytosol] + Arginyl-Glycyl-Glycine [cytosol]. Transport of ArgGlyGly, Extracellular, encoded by SLC15A1 or SLC15A2. Closed in the default model.
- H+ [extracellular] + Arginyl-Histidyl-Threonine [extracellular] => H+ [cytosol] + Arginyl-Histidyl-Threonine [cytosol]. Transport of ArgHisThr, Extracellular, encoded by SLC15A1 or SLC15A2. Closed in the default model.
- H+ [extracellular] + Arginyl-Leucyl-Phenylalanine [extracellular] => H+ [cytosol] + Arginyl-Leucyl-Phenylalanine [cytosol]. Transport of ArgLeuPhe, Extracellular, encoded by SLC15A1 or SLC15A2. Closed in the default model.
- H+ [extracellular] + Arginyl-Lysyl-Aspartate [extracellular] => H+ [cytosol] + Arginyl-Lysyl-Aspartate [cytosol]. Transport of ArgLysAsp, Extracellular, encoded by SLC15A1 or SLC15A2. Closed in the default model.
- H+ [extracellular] + Arginyl-Phenylalanine-Arginine [extracellular] => H+ [cytosol] + Arginyl-Phenylalanine-Arginine [cytosol]. Transport of ArgPheArg, Extracellular, encoded by SLC15A1 or SLC15A2. Closed in the default model.
- H+ [extracellular] + Arginyl-Prolyl-Methionine [extracellular] => H+ [cytosol] + Arginyl-Prolyl-Methionine [cytosol]. Transport of ArgProMet, Extracellular, encoded by SLC15A1 or SLC15A2. Closed in the default model.
- H+ [extracellular] + Arginyl-Prolyl-Threonine [extracellular] => H+ [cytosol] + Arginyl-Prolyl-Threonine [cytosol]. Transport of ArgProThr, Extracellular, encoded by SLC15A1 or SLC15A2. Closed in the default model.
- H+ [extracellular] + Arginyl-Seryl-Serine [extracellular] => H+ [cytosol] + Arginyl-Seryl-Serine [cytosol]. Transport of ArgSerSer, Extracellular, encoded by SLC15A1 or SLC15A2. Closed in the default model.
- H+ [extracellular] + Argtyrval [extracellular] => H+ [cytosol] + Argtyrval [cytosol]. Transport of ArgtyrVal, Extracellular, encoded by SLC15A1 or SLC15A2. Closed in the default model.
- H+ [extracellular] + Arginyl-Valyl-Cysteine [extracellular] => H+ [cytosol] + Arginyl-Valyl-Cysteine [cytosol]. Transport of ArgValCys, Extracellular, encoded by SLC15A1 or SLC15A2. Closed in the default model.
- H+ [extracellular] + Arginyl-Valyl-Tryptophan [extracellular] => H+ [cytosol] + Arginyl-Valyl-Tryptophan [cytosol]. Transport of ArgValTrp, Extracellular, encoded by SLC15A1 or SLC15A2. Closed in the default model.
- H+ [extracellular] + Asparaginyl-Asparaginyl-Arginine [extracellular] => H+ [cytosol] + Asparaginyl-Asparaginyl-Arginine [cytosol]. Transport of AsnAsnArg, Extracellular, encoded by SLC15A1 or SLC15A2. Closed in the default model.
- H+ [extracellular] + Asparaginyl-Cysteinyl-Cysteine [extracellular] => H+ [cytosol] + Asparaginyl-Cysteinyl-Cysteine [cytosol]. Transport of AsnCysCys, Extracellular, encoded by SLC15A1 or SLC15A2. Closed in the default model.
- H+ [extracellular] + Asparaginyl-Methionyl-Proline [extracellular] => H+ [cytosol] + Asparaginyl-Methionyl-Proline [cytosol]. Transport of AsnMetPro, Extracellular, encoded by SLC15A1 or SLC15A2. Closed in the default model.
- H+ [extracellular] + Asparaginyl-Phenylalanyl-Aspartate [extracellular] => H+ [cytosol] + Asparaginyl-Phenylalanyl-Aspartate [cytosol]. Transport of AsnPheAsp, Extracellular, encoded by SLC15A1 or SLC15A2. Closed in the default model.
- H+ [extracellular] + Asparaginyl-Phenylalanyl-Cysteine [extracellular] => H+ [cytosol] + Asparaginyl-Phenylalanyl-Cysteine [cytosol]. Transport of AsnPheCys, Extracellular, encoded by SLC15A1 or SLC15A2. Closed in the default model.
- H+ [extracellular] + Asparaginyl-Tyrosyl-Glycine [extracellular] => H+ [cytosol] + Asparaginyl-Tyrosyl-Glycine [cytosol]. Transport of AsntyrGly, Extracellular, encoded by SLC15A1 or SLC15A2. Closed in the default model.
- H+ [extracellular] + Asparaginyl-Tyrosyl-Phenylalanine [extracellular] => H+ [cytosol] + Asparaginyl-Tyrosyl-Phenylalanine [cytosol]. Transport of AsntyrPhe, Extracellular, encoded by SLC15A1 or SLC15A2. Closed in the default model.
- H+ [extracellular] + Asparaginyl-Tyrosyl-Threonine [extracellular] => H+ [cytosol] + Asparaginyl-Tyrosyl-Threonine [cytosol]. Transport of AsntyrThr, Extracellular, encoded by SLC15A1 or SLC15A2. Closed in the default model.
- H+ [extracellular] + Asparaginyl-Alanyl-Arginine [extracellular] => H+ [cytosol] + Asparaginyl-Alanyl-Arginine [cytosol]. Transport of AspAlaArg, Extracellular, encoded by SLC15A1 or SLC15A2. Closed in the default model.
- H+ [extracellular] + Aspartyl-Asparaginyl-Glutamate [extracellular] => H+ [cytosol] + Aspartyl-Asparaginyl-Glutamate [cytosol]. Transport of AspAsnGlu, Extracellular, encoded by SLC15A1 or SLC15A2. Closed in the default model.
- H+ [extracellular] + Aspartyl-Glutamate [extracellular] => H+ [cytosol] + Aspartyl-Glutamate [cytosol]. Transport of AspGlu, Extracellular, encoded by SLC15A1 or SLC15A2. Closed in the default model.
- H+ [extracellular] + Aspartyl-Glutamyl-Proline [extracellular] => H+ [cytosol] + Aspartyl-Glutamyl-Proline [cytosol]. Transport of AspGluPro, Extracellular, encoded by SLC15A1 or SLC15A2. Closed in the default model.
- H+ [extracellular] + Aspartyl-Glutamyl-Tryptophan [extracellular] => H+ [cytosol] + Aspartyl-Glutamyl-Tryptophan [cytosol]. Transport of AspGluTrp, Extracellular, encoded by SLC15A1 or SLC15A2. Closed in the default model.
- H+ [extracellular] + Aspartyl-Histidyl-Cysteine [extracellular] => H+ [cytosol] + Aspartyl-Histidyl-Cysteine [cytosol]. Transport of AspHisCys, Extracellular, encoded by SLC15A1 or SLC15A2. Closed in the default model.
- H+ [extracellular] + Aspartyl-Histidyl-Proline [extracellular] => H+ [cytosol] + Aspartyl-Histidyl-Proline [cytosol]. Transport of AspHisPro, Extracellular, encoded by SLC15A1 or SLC15A2. Closed in the default model.
- H+ [extracellular] + Aspartyl-Lysyl-Glutamate [extracellular] => H+ [cytosol] + Aspartyl-Lysyl-Glutamate [cytosol]. Transport of AspLysGlu, Extracellular, encoded by SLC15A1 or SLC15A2. Closed in the default model.
- H+ [extracellular] + Aspartyl-Lysyl-Histidine [extracellular] => H+ [cytosol] + Aspartyl-Lysyl-Histidine [cytosol]. Transport of AspLysHis, Extracellular, encoded by SLC15A1 or SLC15A2. Closed in the default model.
- H+ [extracellular] + Aspartyl-Methionyl-Aspartate [extracellular] => H+ [cytosol] + Aspartyl-Methionyl-Aspartate [cytosol]. Transport of AspMetAsp, Extracellular, encoded by SLC15A1 or SLC15A2. Closed in the default model.
- H+ [extracellular] + Aspartyl-Prolyl-Lysine [extracellular] => H+ [cytosol] + Aspartyl-Prolyl-Lysine [cytosol]. Transport of AspProLys, Extracellular, encoded by SLC15A1 or SLC15A2. Closed in the default model.
- H+ [extracellular] + Aspartyl-Valyl-Asparagine [extracellular] => H+ [cytosol] + Aspartyl-Valyl-Asparagine [cytosol]. Transport of AspValAsn, Extracellular, encoded by SLC15A1 or SLC15A2. Closed in the default model.
- H+ [extracellular] + Cystyl-Asparaginyl-Methionine [extracellular] => H+ [cytosol] + Cystyl-Asparaginyl-Methionine [cytosol]. Transport of CysAsnMet, Extracellular, encoded by SLC15A1 or SLC15A2. Closed in the default model.
- H+ [extracellular] + Cystyl-Aspartyl-Phenylalanine [extracellular] => H+ [cytosol] + Cystyl-Aspartyl-Phenylalanine [cytosol]. Transport of CysAspPhe, Extracellular, encoded by SLC15A1 or SLC15A2. Closed in the default model.
- H+ [extracellular] + Cystyl-Cysteine [extracellular] => H+ [cytosol] + Cystyl-Cysteine [cytosol]. Transport of CysCys, Extracellular, encoded by SLC15A1 or SLC15A2. Closed in the default model.
- H+ [extracellular] + Cystyl-Glutaminyl-Methionine [extracellular] => H+ [cytosol] + Cystyl-Glutaminyl-Methionine [cytosol]. Transport of CysGlnMet, Extracellular, encoded by SLC15A1 or SLC15A2. Closed in the default model.
- H+ [extracellular] + Cystyl-Glutamyl-Histidine [extracellular] => H+ [cytosol] + Cystyl-Glutamyl-Histidine [cytosol]. Transport of CysGluHis, Extracellular, encoded by SLC15A1 or SLC15A2. Closed in the default model.
- H+ [extracellular] + Cystyl-Glutamyl-Tryptophan [extracellular] => H+ [cytosol] + Cystyl-Glutamyl-Tryptophan [cytosol]. Transport of CysGluTrp, Extracellular, encoded by SLC15A1 or SLC15A2. Closed in the default model.
- H+ [extracellular] + Cystyl-Leucyl-Threonine [extracellular] => H+ [cytosol] + Cystyl-Leucyl-Threonine [cytosol]. Transport of CysLeuThr, Extracellular, encoded by SLC15A1 or SLC15A2. Closed in the default model.
- H+ [extracellular] + Cystyl-Seryl-Methionine [extracellular] => H+ [cytosol] + Cystyl-Seryl-Methionine [cytosol]. Transport of CysSerMet, Extracellular, encoded by SLC15A1 or SLC15A2. Closed in the default model.
- H+ [extracellular] + Cystyl-Tyrosyl-Asparagine [extracellular] => H+ [cytosol] + Cystyl-Tyrosyl-Asparagine [cytosol]. Transport of CystyrAsn, Extracellular, encoded by SLC15A1 or SLC15A2. Closed in the default model.
- H+ [extracellular] + Glutaminyl-Asparaginyl-Glutamine [extracellular] => H+ [cytosol] + Glutaminyl-Asparaginyl-Glutamine [cytosol]. Transport of GlnAsnGln, Extracellular, encoded by SLC15A1 or SLC15A2. Closed in the default model.
- H+ [extracellular] + Glutaminyl-Histidyl-Histidine [extracellular] => H+ [cytosol] + Glutaminyl-Histidyl-Histidine [cytosol]. Transport of GlnHisHis, Extracellular, encoded by SLC15A1 or SLC15A2. Closed in the default model.
- H+ [extracellular] + Glutaminyl-Histidyl-Lysine [extracellular] => H+ [cytosol] + Glutaminyl-Histidyl-Lysine [cytosol]. Transport of GlnHisLys, Extracellular, encoded by SLC15A1 or SLC15A2. Closed in the default model.
- H+ [extracellular] + Glutaminyl-Lysyl-Lysine [extracellular] => H+ [cytosol] + Glutaminyl-Lysyl-Lysine [cytosol]. Transport of GlnLysLys, Extracellular, encoded by SLC15A1 or SLC15A2. Closed in the default model.
- H+ [extracellular] + Glutaminyl-Lysyl-Tryptophan [extracellular] => H+ [cytosol] + Glutaminyl-Lysyl-Tryptophan [cytosol]. Transport of GlnLysTrp, Extracellular, encoded by SLC15A1 or SLC15A2. Closed in the default model.
- H+ [extracellular] + Glutaminyl-Prolyl-Glutamate [extracellular] => H+ [cytosol] + Glutaminyl-Prolyl-Glutamate [cytosol]. Transport of GlnProGlu, Extracellular, encoded by SLC15A1 or SLC15A2. Closed in the default model.
- H+ [extracellular] + Glutaminyl-Tryptophanyl-Glutamate [extracellular] => H+ [cytosol] + Glutaminyl-Tryptophanyl-Glutamate [cytosol]. Transport of GlnTrpGlu, Extracellular, encoded by SLC15A1 or SLC15A2. Closed in the default model.
- H+ [extracellular] + Glutaminyl-Tyrosyl-Leucine [extracellular] => H+ [cytosol] + Glutaminyl-Tyrosyl-Leucine [cytosol]. Transport of GlntyrLeu, Extracellular, encoded by SLC15A1 or SLC15A2. Closed in the default model.
- H+ [extracellular] + Glutaminyl-Arginyl-Leucine [extracellular] => H+ [cytosol] + Glutaminyl-Arginyl-Leucine [cytosol]. Transport of GluArgLeu, Extracellular, encoded by SLC15A1 or SLC15A2. Closed in the default model.
- H+ [extracellular] + Glutaminyl-Asparaginyl-Leucine [extracellular] => H+ [cytosol] + Glutaminyl-Asparaginyl-Leucine [cytosol]. Transport of GluAsnLeu, Extracellular, encoded by SLC15A1 or SLC15A2. Closed in the default model.
- H+ [extracellular] + Glutamyl-Glutamate [extracellular] => H+ [cytosol] + Glutamyl-Glutamate [cytosol]. Transport of GluGlu, Extracellular, encoded by SLC15A1 or SLC15A2. Closed in the default model.
- H+ [extracellular] + Glutamyl-Isoleucyl-Lysine [extracellular] => H+ [cytosol] + Glutamyl-Isoleucyl-Lysine [cytosol]. Transport of GluIleLys, Extracellular, encoded by SLC15A1 or SLC15A2. Closed in the default model.
- H+ [extracellular] + Glutamyl-Leucine [extracellular] => H+ [cytosol] + Glutamyl-Leucine [cytosol]. Transport of GluLeu, Extracellular, encoded by SLC15A1 or SLC15A2. Closed in the default model.
- H+ [extracellular] + Glutamyl-Methionine [extracellular] => H+ [cytosol] + Glutamyl-Methionine [cytosol]. Transport of GluMet, Extracellular, encoded by SLC15A1 or SLC15A2. Closed in the default model.
- H+ [extracellular] + Glutamyl-Methioninyl-Histidine [extracellular] => H+ [cytosol] + Glutamyl-Methioninyl-Histidine [cytosol]. Transport of GluMetHis, Extracellular, encoded by SLC15A1 or SLC15A2. Closed in the default model.
- H+ [extracellular] + Glutamyl-Threonine [extracellular] => H+ [cytosol] + Glutamyl-Threonine [cytosol]. Transport of GluThr, Extracellular, encoded by SLC15A1 or SLC15A2. Closed in the default model.
- H+ [extracellular] + Glutamyl-Threonyl-Lysine [extracellular] => H+ [cytosol] + Glutamyl-Threonyl-Lysine [cytosol]. Transport of GluThrLys, Extracellular, encoded by SLC15A1 or SLC15A2. Closed in the default model.
- H+ [extracellular] + Glutamyl-Tryptophanyl-Alanine [extracellular] => H+ [cytosol] + Glutamyl-Tryptophanyl-Alanine [cytosol]. Transport of GluTrpAla, Extracellular, encoded by SLC15A1 or SLC15A2. Closed in the default model.
- H+ [extracellular] + Glycyl-Histidyl-Asparagine [extracellular] => H+ [cytosol] + Glycyl-Histidyl-Asparagine [cytosol]. Transport of GlyHisAsn, Extracellular, encoded by SLC15A1 or SLC15A2. Closed in the default model.
- H+ [extracellular] + Glycyl-Histidyl-Lysine [extracellular] => H+ [cytosol] + Glycyl-Histidyl-Lysine [cytosol]. Transport of GlyHisLys, Extracellular, encoded by SLC15A1 or SLC15A2. Closed in the default model.
- H+ [extracellular] + Glycyl-Lysyl-Cysteine [extracellular] => H+ [cytosol] + Glycyl-Lysyl-Cysteine [cytosol]. Transport of GlyLysCys, Extracellular, encoded by SLC15A1 or SLC15A2. Closed in the default model.
- H+ [extracellular] + Glycyl-Lysyl-Phenylalanine [extracellular] => H+ [cytosol] + Glycyl-Lysyl-Phenylalanine [cytosol]. Transport of GlyLysPhe, Extracellular, encoded by SLC15A1 or SLC15A2. Closed in the default model.
- H+ [extracellular] + Glycyl-Tyrosyl-Lysine [extracellular] => H+ [cytosol] + Glycyl-Tyrosyl-Lysine [cytosol]. Transport of GlytyrLys, Extracellular, encoded by SLC15A1 or SLC15A2. Closed in the default model.
- H+ [extracellular] + Glycyl-Valyl-Histidine [extracellular] => H+ [cytosol] + Glycyl-Valyl-Histidine [cytosol]. Transport of GlyValHis, Extracellular, encoded by SLC15A1 or SLC15A2. Closed in the default model.
- H+ [extracellular] + Histidyl-Arginyl-Cysteine [extracellular] => H+ [cytosol] + Histidyl-Arginyl-Cysteine [cytosol]. Transport of HisArgCys, Extracellular, encoded by SLC15A1 or SLC15A2. Closed in the default model.
- H+ [extracellular] + Histidyl-Arginyl-Serine [extracellular] => H+ [cytosol] + Histidyl-Arginyl-Serine [cytosol]. Transport of HisArgSer, Extracellular, encoded by SLC15A1 or SLC15A2. Closed in the default model.
- H+ [extracellular] + Histidyl-Aspartate [extracellular] => H+ [cytosol] + Histidyl-Aspartate [cytosol]. Transport of HisAsp, Extracellular, encoded by SLC15A1 or SLC15A2. Closed in the default model.
- H+ [extracellular] + Histidyl-Cystyl-Cysteine [extracellular] => H+ [cytosol] + Histidyl-Cystyl-Cysteine [cytosol]. Transport of HisCysCys, Extracellular, encoded by SLC15A1 or SLC15A2. Closed in the default model.
- H+ [extracellular] + Histidyl-Glutaminyl-Alanine [extracellular] => H+ [cytosol] + Histidyl-Glutaminyl-Alanine [cytosol]. Transport of HisGlnAla, Extracellular, encoded by SLC15A1 or SLC15A2. Closed in the default model.
- H+ [extracellular] + Histidyl-Glutamate [extracellular] => H+ [cytosol] + Histidyl-Glutamate [cytosol]. Transport of HisGlu, Extracellular, encoded by SLC15A1 or SLC15A2. Closed in the default model.
- H+ [extracellular] + Histidyl-Glutamyl-Glutamine [extracellular] => H+ [cytosol] + Histidyl-Glutamyl-Glutamine [cytosol]. Transport of HisGluGln, Extracellular, encoded by SLC15A1 or SLC15A2. Closed in the default model.
- H+ [extracellular] + Histidyl-Lysyl-Lysine [extracellular] => H+ [cytosol] + Histidyl-Lysyl-Lysine [cytosol]. Transport of HisGlyLys, Extracellular, encoded by SLC15A1 or SLC15A2. Closed in the default model.
- H+ [extracellular] + Histidyl-Histidyl-Lysine [extracellular] => H+ [cytosol] + Histidyl-Histidyl-Lysine [cytosol]. Transport of HisHisLys, Extracellular, encoded by SLC15A1 or SLC15A2. Closed in the default model.
- H+ [extracellular] + Histidyl-Lysyl-Alanine [extracellular] => H+ [cytosol] + Histidyl-Lysyl-Alanine [cytosol]. Transport of HisLysAla, Extracellular, encoded by SLC15A1 or SLC15A2. Closed in the default model.
- H+ [extracellular] + Histidyl-Lysyl-Glutamate [extracellular] => H+ [cytosol] + Histidyl-Lysyl-Glutamate [cytosol]. Transport of HisLysGlu, Extracellular, encoded by SLC15A1 or SLC15A2. Closed in the default model.
- H+ [extracellular] + Histidyl-Lysyl-Isoleucine [extracellular] => H+ [cytosol] + Histidyl-Lysyl-Isoleucine [cytosol]. Transport of HisLysIle, Extracellular, encoded by SLC15A1 or SLC15A2. Closed in the default model.
- H+ [extracellular] + Histidyl-Lysyl-Threonine [extracellular] => H+ [cytosol] + Histidyl-Lysyl-Threonine [cytosol]. Transport of HisLysThr, Extracellular, encoded by SLC15A1 or SLC15A2. Closed in the default model.
- H+ [extracellular] + Histidyl-Lysyl-Valine [extracellular] => H+ [cytosol] + Histidyl-Lysyl-Valine [cytosol]. Transport of HisLysVal, Extracellular, encoded by SLC15A1 or SLC15A2. Closed in the default model.
- H+ [extracellular] + Histidyl-Methionine [extracellular] => H+ [cytosol] + Histidyl-Methionine [cytosol]. Transport of HisMet, Extracellular, encoded by SLC15A1 or SLC15A2. Closed in the default model.
- H+ [extracellular] + Histidyl-Methionyl-Glutamine [extracellular] => H+ [cytosol] + Histidyl-Methionyl-Glutamine [cytosol]. Transport of HisMetGln, Extracellular, encoded by SLC15A1 or SLC15A2. Closed in the default model.
- H+ [extracellular] + Histidyl-Phenylalanyl-Arginine [extracellular] => H+ [cytosol] + Histidyl-Phenylalanyl-Arginine [cytosol]. Transport of HisPheArg, Extracellular, encoded by SLC15A1 or SLC15A2. Closed in the default model.
- H+ [extracellular] + Histidyl-Prolyl-Lysine [extracellular] => H+ [cytosol] + Histidyl-Prolyl-Lysine [cytosol]. Transport of HisProLys, Extracellular, encoded by SLC15A1 or SLC15A2. Closed in the default model.
- H+ [extracellular] + Histidyl-Tryptophanyl-Histidine [extracellular] => H+ [cytosol] + Histidyl-Tryptophanyl-Histidine [cytosol]. Transport of HisTrpHis, Extracellular, encoded by SLC15A1 or SLC15A2. Closed in the default model.
- H+ [extracellular] + Isoleucyl-Arginyl-Isoleucine [extracellular] => H+ [cytosol] + Isoleucyl-Arginyl-Isoleucine [cytosol]. Transport of IleArgIle, Extracellular, encoded by SLC15A1 or SLC15A2. Closed in the default model.
- H+ [extracellular] + Isoleucyl-Asparaginyl-Histidine [extracellular] => H+ [cytosol] + Isoleucyl-Asparaginyl-Histidine [cytosol]. Transport of IleAsnHis, Extracellular, encoded by SLC15A1 or SLC15A2. Closed in the default model.
- H+ [extracellular] + Isolecyl-Aspartate [extracellular] => H+ [cytosol] + Isolecyl-Aspartate [cytosol]. Transport of IleAsp, Extracellular, encoded by SLC15A1 or SLC15A2. Closed in the default model.
- H+ [extracellular] + Isolecyl-Glutaminyl-Glutamate [extracellular] => H+ [cytosol] + Isolecyl-Glutaminyl-Glutamate [cytosol]. Transport of IleGlnGlu, Extracellular, encoded by SLC15A1 or SLC15A2. Closed in the default model.
- H+ [extracellular] + Isolecyl-Glycyl-Arginine [extracellular] => H+ [cytosol] + Isolecyl-Glycyl-Arginine [cytosol]. Transport of IleGlyArg, Extracellular, encoded by SLC15A1 or SLC15A2. Closed in the default model.
- H+ [extracellular] + Isolecyl-Prolyl-Lysine [extracellular] => H+ [cytosol] + Isolecyl-Prolyl-Lysine [cytosol]. Transport of IleProLys, Extracellular, encoded by SLC15A1 or SLC15A2. Closed in the default model.
- H+ [extracellular] + Isolecyl-Seryl-Arginine [extracellular] => H+ [cytosol] + Isolecyl-Seryl-Arginine [cytosol]. Transport of IleSerArg, Extracellular, encoded by SLC15A1 or SLC15A2. Closed in the default model.
- H+ [extracellular] + Isolecyl-Tryptophanyl-Tyrosine [extracellular] => H+ [cytosol] + Isolecyl-Tryptophanyl-Tyrosine [cytosol]. Transport of IleTrptyr, Extracellular, encoded by SLC15A1 or SLC15A2. Closed in the default model.
- H+ [extracellular] + Leucyl-Alanyl-Arginine [extracellular] => H+ [cytosol] + Leucyl-Alanyl-Arginine [cytosol]. Transport of LeuAlaArg, Extracellular, encoded by SLC15A1 or SLC15A2. Closed in the default model.
- H+ [extracellular] + Leucyl-Asparaginyl-Aspartate [extracellular] => H+ [cytosol] + Leucyl-Asparaginyl-Aspartate [cytosol]. Transport of LeuAsnAsp, Extracellular, encoded by SLC15A1 or SLC15A2. Closed in the default model.
- H+ [extracellular] + Leucyl-Aspartyl-Lysine [extracellular] => H+ [cytosol] + Leucyl-Aspartyl-Lysine [cytosol]. Transport of LeuAspLys, Extracellular, encoded by SLC15A1 or SLC15A2. Closed in the default model.
- H+ [extracellular] + Leucyl-Leucyl-Tryptophan [extracellular] => H+ [cytosol] + Leucyl-Leucyl-Tryptophan [cytosol]. Transport of LeuLeuTrp, Extracellular, encoded by SLC15A1 or SLC15A2. Closed in the default model.
- H+ [extracellular] + Leucyl-Proline [extracellular] => H+ [cytosol] + Leucyl-Proline [cytosol]. Transport of LeuPro, Extracellular, encoded by SLC15A1 or SLC15A2. Closed in the default model.
- H+ [extracellular] + Leucyl-Prolyl-Arginine [extracellular] => H+ [cytosol] + Leucyl-Prolyl-Arginine [cytosol]. Transport of LeuProArg, Extracellular, encoded by SLC15A1 or SLC15A2. Closed in the default model.
- H+ [extracellular] + Leucyl-Seryl-Tryptophan [extracellular] => H+ [cytosol] + Leucyl-Seryl-Tryptophan [cytosol]. Transport of LeuSerTrp, Extracellular, encoded by SLC15A1 or SLC15A2. Closed in the default model.
- H+ [extracellular] + Leucyl-Tryptophan [extracellular] => H+ [cytosol] + Leucyl-Tryptophan [cytosol]. Transport of LeuTrp, Extracellular, encoded by SLC15A1 or SLC15A2. Closed in the default model.
- H+ [extracellular] + Leucyl-Tryptophanyl-Arginine [extracellular] => H+ [cytosol] + Leucyl-Tryptophanyl-Arginine [cytosol]. Transport of LeuTrpArg, Extracellular, encoded by SLC15A1 or SLC15A2. Closed in the default model.
- H+ [extracellular] + Leucyl-Tyrosyl-Tyrosine [extracellular] => H+ [cytosol] + Leucyl-Tyrosyl-Tyrosine [cytosol]. Transport of Leutyrtyr, Extracellular, encoded by SLC15A1 or SLC15A2. Closed in the default model.
- H+ [extracellular] + Leucyl-Valine [extracellular] => H+ [cytosol] + Leucyl-Valine [cytosol]. Transport of LeuVal, Extracellular, encoded by SLC15A1 or SLC15A2. Closed in the default model.
- H+ [extracellular] + Lysyl-Arginyl-Leucine [extracellular] => H+ [cytosol] + Lysyl-Arginyl-Leucine [cytosol]. Transport of LysArgLeu, Extracellular, encoded by SLC15A1 or SLC15A2. Closed in the default model.
- H+ [extracellular] + Lysyl-Cysteinyl-Histidine [extracellular] => H+ [cytosol] + Lysyl-Cysteinyl-Histidine [cytosol]. Transport of LysCysHis, Extracellular, encoded by SLC15A1 or SLC15A2. Closed in the default model.
- H+ [extracellular] + Lysyl-Glutaminyl-Phenylalanine [extracellular] => H+ [cytosol] + Lysyl-Glutaminyl-Phenylalanine [cytosol]. Transport of LysGlnPhe, Extracellular, encoded by SLC15A1 or SLC15A2. Closed in the default model.
- H+ [extracellular] + Lysyl-Glutamyl-Glutamate [extracellular] => H+ [cytosol] + Lysyl-Glutamyl-Glutamate [cytosol]. Transport of LysGluGlu, Extracellular, encoded by SLC15A1 or SLC15A2. Closed in the default model.
- H+ [extracellular] + Lysyl-Lysyl-Lysine [extracellular] => H+ [cytosol] + Lysyl-Lysyl-Lysine [cytosol]. Transport of LysLysLys, Extracellular, encoded by SLC15A1 or SLC15A2. Closed in the default model.